filtered-Reactions.tbl (DriesClose/Validation-PaRMMoSaHN): glutathione-mediated detoxification I
Organism: an organism or community that the file does not name
7 reactions and 3 genes.

1. L-Cysteine hydrogen-sulfide-lyase (deaminating; pyruvate-forming), EC 4.4.1.1, 4.2.1.15
   H2O + L-Cysteine → H+ + Pyruvate + NH3 + H2S  (cytosol)
   Genes: EABAIN_00305 or EABAIN_04230 or EABAIN_10765

2. L-Cystine L-Cysteine-lyase (deaminating), EC 4.4.1.1, 4.2.1.15
   H2O + L-Cystine ⇌ Pyruvate + NH3 + Thiocysteine  (cytosol)
   Genes: EABAIN_00305 or EABAIN_04230 or EABAIN_10765

3. Cystathionine L-homocysteine-lyase (deaminating), EC 4.4.1.13, 4.4.1.6, 4.4.1.8
   H2O + Cystathionine → Pyruvate + NH3 + Homocysteine  (cytosol)
   Genes: EABAIN_00305 or EABAIN_04230

4. Selenocystathionine L-homocysteine-lyase (deaminating), EC 4.4.1.13, 4.4.1.6, 4.4.1.8
   H2O + Selenocystathionine → Pyruvate + NH3 + Selenohomocysteine  (cytosol)
   Genes: EABAIN_00305 or EABAIN_04230

5. S-Alkyl-L-cysteine alkylthiol-lyase (deaminating), EC 4.4.1.13, 4.4.1.6, 4.4.1.8
   H2O + H+ + S-Alkyl-L-cysteine → Pyruvate + NH3 + Alkyl thiol  (cytosol)
   Genes: EABAIN_00305 or EABAIN_04230

6. RS-CH2-CH(NH3+)COO- thiol-lyase (deaminating), EC 4.4.1.13, 4.4.1.6, 4.4.1.8
   H2O + H+ + S-Aryl-L-cysteine → Pyruvate + NH3 + RSH  (cytosol)
   Genes: EABAIN_00305 or EABAIN_04230

7. L-cystathionine L-homocysteine-lyase (deaminating; pyruvate-forming), EC 4.4.1.13, 4.4.1.6, 4.4.1.8
   H2O + (2R)-2-azaniumyl-4-{[(2R)-2-azaniumyl-2-carboxylatoethyl]sulfanyl}butanoate → Pyruvate + NH3 + Homocysteine  (cytosol)
   Genes: EABAIN_00305 or EABAIN_04230

Genes: EABAIN_00305, EABAIN_04230, EABAIN_10765